One subsystem of Model Exported from COBRA Toolbox (emilpaulitz/PCM), a genome-scale metabolic model of an organism or community that the file does not name: 10 reactions and 12 genes.

1. 2-(Nomega-L-arginino)succinate arginine-lyase (fumarate-forming), EC 4.3.2.1
   N-(L-Arginino)succinate ⇌ L-Arginine + 2 H+, proton + Fumarate  (chloroplast)
   Genes: ATSah_0_5G19160

2. N2-Acetyl-L-ornithine:L-glutamate N-acetyltransferase, EC 2.3.1.35
   Glutamate + H+, proton + N-Acetylornithine → L-Ornithine + N-Acetyl-L-glutamate  (chloroplast)

3. Carbamoyl-phosphate:L-ornithine carbamoyltransferase, EC 2.1.3.3
   L-Ornithine + Carbamoyl phosphate ⇌ Orthophosphate + L-Citrulline  (chloroplast)
   Genes: ATSah_0_1G67350

4. L-Citrulline:L-aspartate ligase (AMP-forming), EC 6.3.4.5
   Adenosine 5-triphosphate + Aspartate + L-Citrulline → Diphosphate, Pyrophosphate + Adenosine 5-monophosphate + N-(L-Arginino)succinate  (chloroplast)
   Genes: ATSah_0_4G33050

5. ATP:N-acetyl-L-glutamate 5-phosphotransferase, EC 2.7.2.8
   Adenosine 5-triphosphate + H+, proton + N-Acetyl-L-glutamate ⇌ Adenosine 5-diphosphate + N-Acetyl-L-glutamate 5-phosphate  (chloroplast)
   Genes: ATSah_0_3G52610

6. N-acetyl-L-glutamate-5-semialdehyde:NADP+ 5-oxidoreductase (phosphrylating), EC 1.2.1.38
   NADP+ + Orthophosphate + H+, proton + N-Acetyl-L-glutamate 5-semialdehyde ⇌ NADPH + N-Acetyl-L-glutamate 5-phosphate  (chloroplast)
   Genes: ATSah_0_2G21180

7. acetyl-CoA:L-glutamate N-acetyltransferase, EC 2.3.1.1
   [FA0705] CoA 2:0 [Acetyl coenzyme A] + Glutamate + H+, proton ⇌ CoA + N-Acetyl-L-glutamate  (chloroplast)
   Genes: At2g22910 or At2g37500 or At4g37670

8. N2-Acetyl-L-ornithine:2-oxoglutarate aminotransferase, EC 2.6.1.11
   alpha-Ketoglutarate, 2-Oxoglutarate + H+, proton + N-Acetylornithine ⇌ Glutamate + N-Acetyl-L-glutamate 5-semialdehyde  (chloroplast)
   Genes: ATSah_0_1G72420

9. Gln synthetase, EC 6.3.1.2
   Adenosine 5-triphosphate + Ammonia + Glutamate → Adenosine 5-diphosphate + Orthophosphate + Glutamine + H+, proton  (chloroplast)
   Genes: ATSah_0_5G35610

10. CBP synthase, EC 6.3.5.5
   H2O, water + 2 Adenosine 5-triphosphate + Glutamine + Bicarbonate → 2 Adenosine 5-diphosphate + Orthophosphate + Glutamate + 2 H+, proton + Carbamoyl phosphate  (chloroplast)
   Genes: ATSah_0_1G36610 and ATSah_0_3G36630

Genes: ATSah_0_5G19160, ATSah_0_1G67350, ATSah_0_4G33050, ATSah_0_1G72420, ATSah_0_3G52610, ATSah_0_2G21180, ATSah_0_1G36610, ATSah_0_3G36630, ATSah_0_5G35610, At2g22910, At2g37500, At4g37670

Subsystem: MetaCyc:L-arginine biosynthesis II (acetyl cycle)